One subsystem of AGORA2 Enterococcus faecalis CH570, a genome-scale metabolic model of Enterococcus faecalis CH570, version 2.01: 7 reactions and 9 genes.

1. L-arabinitol:NADP oxidoreductase, EC 1.1.1.21
   L-arabinitol + NADP+ ⇌ L-arabinose + H+ + NADPH  (cytosol)
   Genes: UM5_RS09955 or UM5_RS07455

2. D-mannonate hydrolyase, EC 4.2.1.8
   D-Mannonate → 2-Dehydro-3-deoxy-D-gluconate + H2O  (cytosol)
   Genes: UM5_RS19465

3. 2-dehydro-3-deoxygluconokinase, EC 2.7.1.178, 2.7.1.45
   2-Dehydro-3-deoxy-D-gluconate + ATP → 2-Dehydro-3-deoxy-D-gluconate 6-phosphate + ADP + H+  (cytosol)
   Genes: UM5_RS06575 or UM5_RS15160

4. L-ribulose-5-phosphate 3-epimerase, EC 5.1.3.22, 5.-.-.-
   L-Ribulose 5-phosphate ⇌ L-Xylulose 5-phosphate  (cytosol)
   Genes: 1158656.3.3020_38.peg

5. L-ribulose-phosphate 4-epimerase, EC 5.1.3.4
   L-Ribulose 5-phosphate ⇌ D-xylulose 5-phosphate(2-)  (cytosol)
   Genes: UM5_RS09925

6. Rhamnulokinase, EC 2.7.1.5
   ATP + L-xylulose ⇌ ADP + H+ + L-Xylulose 1-phosphate  (cytosol)
   Genes: UM5_RS06615

7. xylose isomerase, EC 5.3.1.5
   aldehydo-D-xylose ⇌ D-xylulose  (cytosol)
   Genes: UM5_RS07115

Subsystem: Pentose and glucuronate interconversions